One subsystem of NT5008 (franciscozorrilla/melanie_screen_GEMs), a genome-scale metabolic model of an organism or community that the file does not name: 15 reactions and 5 genes.
The model file names no subsystems; reactions are grouped by the subsystem or pathway that their identifiers have in BiGG, VMH, KEGG or MetaCyc, so a group may be only a fragment of its pathway.

1. 3-deoxy -D-manno-octulosonic -acid 8-phosphate synthase, EC 2.5.1.55
   D-Arabinose 5-phosphate + H2O + Phosphoenolpyruvate => 3-Deoxy-D-manno-octulosonate 8-phosphate + Phosphate  (cytosol)
   Genes: NZ_AAXG02000010_1_257

2. 3-deoxy-manno-octulosonate-8-phosphatase, EC 3.1.3.45
   H2O + 3-Deoxy-D-manno-octulosonate 8-phosphate => 3-Deoxy-D-manno-2-octulosonate + Phosphate  (cytosol)
   Genes: NZ_AAXG02000010_1_255

3. 3-deoxy-manno-octulosonate cytidylyltransferase, EC 2.7.7.38
   CTP + 3-Deoxy-D-manno-2-octulosonate => CMP-3-deoxy-D-manno-octulosonate + Diphosphate  (cytosol)
   Genes: NZ_AAXG02000010_1_258

4. 3-deoxy-D-manno-octulosonic acid transferase, EC 2.4.99.12
   CMP-3-deoxy-D-manno-octulosonate + 2,3,2'3'-Tetrakis(beta-hydroxymyristoyl)-D-glucosaminyl-1,6-beta-D-glucosamine 1,4'-bisphosphate => CMP + H+ + KDO-lipid IV(A)  (cytosol)

5. 3-deoxy-D-manno-octulosonic acid transferase, EC 2.4.99.13
   CMP-3-deoxy-D-manno-octulosonate + KDO-lipid IV(A) => CMP + H+ + KDO(2)-lipid IV(A)  (cytosol)

6. Endotoxin Synthesis (palmitoleoyl ACP)
   Cis-hexadec-9-enoyl-[acyl-carrier protein] (n-C16:1) + KDO(2)-lipid IV(A) => Acyl carrier protein + KDO(2)-lipid IV(A) with palmitoleoyl  (cytosol)

7. UDP-N-acetylglucosamine acyltransferase, EC 2.3.1.129
   (R)-3-Hydroxytetradecanoyl-[acyl-carrier protein] + UDP-N-acetyl-D-glucosamine <=> Acyl carrier protein + UDP-3-O-(3-hydroxytetradecanoyl)-N-acetylglucosamine  (cytosol)

8. UDP-3-O-acetylglucosamine deacetylase, EC 3.5.1.108
   H2O + UDP-3-O-(3-hydroxytetradecanoyl)-N-acetylglucosamine => Acetate + UDP-3-O-(3-hydroxytetradecanoyl)-D-glucosamine  (cytosol)

9. UDP-3-O-(3-hydroxymyristoyl)glucosamine acyltransferase, EC 2.3.1.191
   (R)-3-Hydroxytetradecanoyl-[acyl-carrier protein] + UDP-3-O-(3-hydroxytetradecanoyl)-D-glucosamine => Acyl carrier protein + H+ + UDP-2,3-bis(3-hydroxytetradecanoyl)glucosamine  (cytosol)

10. Lipid A disaccaride synthase, EC 2.4.1.182
   2,3-Bis(3-hydroxytetradecanoyl)-beta-D-glucosaminyl 1-phosphate + UDP-2,3-bis(3-hydroxytetradecanoyl)glucosamine => H+ + Lipid A Disaccharide + UDP  (cytosol)

11. Tetraacyldisaccharide 4'kinase, EC 2.7.1.130
   ATP + Lipid A Disaccharide => ADP + H+ + 2,3,2'3'-Tetrakis(beta-hydroxymyristoyl)-D-glucosaminyl-1,6-beta-D-glucosamine 1,4'-bisphosphate  (cytosol)

12. UDP-sugar hydrolase, EC 3.6.1.54
   H2O + UDP-2,3-bis(3-hydroxytetradecanoyl)glucosamine => 2 H+ + 2,3-Bis(3-hydroxytetradecanoyl)-beta-D-glucosaminyl 1-phosphate + UMP  (cytosol)

13. Endotoxin Synthesis (myristoyl transferase)
   KDO(2)-lipid IV(A) with palmitoleoyl + Myristoyl-ACP (n-C14:0ACP) => Acyl carrier protein + Cold adapted KDO(2)-lipid (A)  (cytosol)

14. Lipid (cold) A transport via ABC system (periplasm)
   ATP [cytosol] + H2O [cytosol] + Cold adapted KDO(2)-lipid (A) [cytosol] => ADP [cytosol] + H+ [cytosol] + Phosphate [cytosol] + Cold adapted KDO(2)-lipid (A) [periplasm]
   Genes: NZ_AAXG02000010_1_103

15. Cold lipid A transport via ABC system (periplasm to extracellular)
   ATP [cytosol] + H2O [cytosol] + Cold adapted KDO(2)-lipid (A) [periplasm] => ADP [cytosol] + H+ [cytosol] + Phosphate [cytosol] + Cold adapted KDO(2)-lipid (A) [extracellular space]
   Genes: NZ_AAXG02000011_1_56

Subsystem: Lipopolysaccharide Biosynthesis / Recycling